tryptophan synthesis in Arabidopsis thaliana
Subsystem of Arnold2014_fum2_Cntl_Loopless_tpt1 (HAHerrmann/FluxSamplingCol0Fum2), a genome-scale metabolic model of Arabidopsis thaliana. It holds 6 reactions and 15 genes.

- Chorismate + Glutamine => Glutamate + Anthranilate + H+, proton + Pyruvate in the chloroplast. ANT synthase (EC 4.1.3.27), encoded by 2*(AT1G24807) and 2*(AT3G55870 or ASA1 [AT5G05730] or ASA2 [AT2G29690]). Closed in the default model.
- Anthranilate + 5-Phosphoribosyl 1-pyrophosphate => Diphosphate, Pyrophosphate + 5-Phosphoribosyl-anthranilate + H+, proton in the chloroplast. ANT PR-transferase (EC 2.4.2.18), encoded by TRP1 [AT5G17990]. Closed in the default model.
- 1-(2-Carboxyphenylamino)-1-deoxy-D-ribulose 5-phosphate + H+, proton => Indole-glycerol 3-phosphate + H2O, water + CO2, carbon dioxide in the chloroplast. Ind-GP synthase (EC 4.1.1.48), encoded by AT5G48220 or AT2G04400. Closed in the default model.
- Indole-glycerol 3-phosphate => Glyceraldehyde 3-phosphate + Indole in the chloroplast. Ind-GP lyase (EC 4.1.2.8), encoded by TSA1 [AT3G54640] or AT4G02610. Closed in the default model.
- Serine + Indole => H2O, water + Tryptophan in the chloroplast. Trp synthase (EC 4.2.1.20, 4.2.1.222), encoded by TSA1 [AT3G54640] and (TSB2 [AT4G27070] or TSB1 [AT5G54810]). Closed in the default model.
- 5-Phosphoribosyl-anthranilate => 1-(2-Carboxyphenylamino)-1-deoxy-D-ribulose 5-phosphate in the chloroplast. PR-ANT isomerase (EC 5.3.1.24), encoded by PAI2 [AT5G05590] or PAI3 [AT1G29410] or PAI1 [AT1G07780]. Closed in the default model.

Genes: 2*, AT1G24807, AT3G55870, ASA1, ASA2, TRP1, PAI2, PAI3, PAI1, AT5G48220, AT2G04400, TSA1, AT4G02610, TSB2, TSB1